iCW773_rgly (kaistsystemsbiology/MEResource): Glycerophospholipid metabolism
Organism: an organism or community that the file does not name
41 reactions and 15 genes.
The model file names no subsystems; reactions are grouped by the subsystem or pathway that their identifiers have in BiGG, VMH, KEGG or MetaCyc, so a group may be only a fragment of its pathway.

- Dodecanoyl-ACP (n-C12:0ACP) + H+ + Phosphate -> acyl carrier protein + Dodecanoly-phosphate (n-C12:0) in the cytoplasm. acyl-(acyl carrier protein):phosphate acyltransferase (C12:0), encoded by cg2473.
- H+ + Myristoyl-ACP (n-C14:0ACP) + Phosphate -> acyl carrier protein + Tetradecanoyl-phosphate (n-C14:0) in the cytoplasm. acyl-(acyl carrier protein):phosphate acyltransferase (C14:0), encoded by cg2473.
- H2O + Tetradecanoyl-phosphate (n-C14:0) -> 2 H+ + Phosphate + tetradecanoate (n-C14:0) in the cytoplasm. acylphosphatase (C14:0), encoded by cg2266.
- H+ + Phosphate + cis-tetradec-7-enoyl-[acyl-carrier protein] (n-C14:1) -> acyl carrier protein + Tetradecanoyl-phosphate (n-C14:1) in the cytoplasm. acyl-(acyl carrier protein):phosphate acyltransferase (C14:1), encoded by cg2473.
- H+ + Palmitoyl-ACP (n-C16:0ACP) + Phosphate -> acyl carrier protein + Hexadecanoyl-phosphate (n-C16:0) in the cytoplasm. acyl-(acyl carrier protein):phosphate acyltransferase (C16:0), encoded by cg2473.
- H+ + cis-hexadec-9-enoyl-[acyl-carrier protein] (n-C16:1) + Phosphate -> acyl carrier protein + Hexadecanoyl-phosphate (n-C16:1) in the cytoplasm. acyl-(acyl carrier protein):phosphate acyltransferase (C16:1), encoded by cg2473.
- H+ + Octadecanoyl-ACP (n-C18:0ACP) + Phosphate -> acyl carrier protein + Octadecanoyl-phosphate (n-C18:0) in the cytoplasm. acyl-(acyl carrier protein):phosphate acyltransferase (C18:0), encoded by cg2473.
- H+ + cis-octadec-11-enoyl-[acyl-carrier protein] (n-C18:1) + Phosphate -> acyl carrier protein + Octadecanoyl-phosphate (n-C18:1) in the cytoplasm. acyl-(acyl carrier protein):phosphate acyltransferase (C18:1), encoded by cg2473.
- sn-Glycero-3-phosphoethanolamine + H2O -> Ethanolamine + Glycerol 3-phosphate + H+ in the cytoplasm. Glycerophosphodiester phosphodiesterase (Glycerophosphoethanolamine)1 (EC 3.1.4.2, 3.1.4.46), encoded by cg1572 and cg3215.
- CDP-1,2-didodecanoylglycerol + Glycerol 3-phosphate -> CMP + H+ + Phosphatidylglycerophosphate (didodecanoyl, n-C12:0) in the cytoplasm. Phosphatidylglycerol synthase (n-C12:0) (EC 2.7.8.5), encoded by cg1878 and cg2154.
- CDP-1,2-ditetradecanoylglycerol + Glycerol 3-phosphate -> CMP + H+ + Phosphatidylglycerophosphate (ditetradecanoyl, n-C14:0) in the cytoplasm. Phosphatidylglycerol synthase (n-C14:0), encoded by cg1878 and cg2154.
- CDP-1,2-ditetradec-7-enoylglycerol + Glycerol 3-phosphate -> CMP + H+ + Phosphatidylglycerophosphate (ditetradec-7-enoyl, n-C14:1) in the cytoplasm. Phosphatidylglycerol synthase (n-C14:1), encoded by cg1878 and cg2154.
- CDP-1,2-dihexadecanoylglycerol + Glycerol 3-phosphate -> CMP + H+ + Phosphatidylglycerophosphate (dihexadecanoyl, n-C16:0) in the cytoplasm. Phosphatidylglycerol synthase (n-C16:0) (EC 2.7.8.5), encoded by cg1878 and cg2154.
- CDP-1,2-dihexadec-9-enoylglycerol + Glycerol 3-phosphate -> CMP + H+ + Phosphatidylglycerophosphate (dihexadec-9-enoyl, n-C16:1) in the cytoplasm. Phosphatidylglycerol synthase (n-C16:1) (EC 2.7.8.5), encoded by cg1878 and cg2154.
- CDP-1,2-dioctadecanoylglycerol + Glycerol 3-phosphate -> CMP + H+ + Phosphatidylglycerophosphate (dioctadecanoyl, n-C18:0) in the cytoplasm. Phosphatidylglycerol synthase (n-C18:0) (EC 2.7.8.5), encoded by cg1878 and cg2154.
- CDP-1,2-dioctadec-11-enoylglycerol + Glycerol 3-phosphate -> CMP + H+ + Phosphatidylglycerophosphate (dioctadec-11-enoyl, n-C18:1) in the cytoplasm. Phosphatidylglycerol synthase (n-C18:1) (EC 2.7.8.5), encoded by cg1878 and cg2154.
- Dodecanoyl-ACP (n-C12:0ACP) + Glycerol 3-phosphate -> 1-dodecanoyl-sn-glycerol 3-phosphate + acyl carrier protein in the cytoplasm. glycerol-3-phosphate acyltransferase (C12:0) (EC 2.3.1.15), encoded by cg1578 or cg2472 or cg3050 or cg3163 or cg3200.
- 1-dodecanoyl-sn-glycerol 3-phosphate + Dodecanoyl-ACP (n-C12:0ACP) -> acyl carrier protein + 1,2-didodecanoyl-sn-glycerol 3-phosphate in the cytoplasm. 1-tetradecanoyl-sn-glycerol 3-phosphate O-acyltransferase (n-C12:0) (EC 2.3.1.51), encoded by cg2398.
- CTP + H+ + 1,2-didodecanoyl-sn-glycerol 3-phosphate -> CDP-1,2-didodecanoylglycerol + Diphosphate in the cytoplasm. CDP-diacylglycerol synthetase (n-C12:0) (EC 2.7.7.41), encoded by cg2216.
- Glycerol 3-phosphate + Myristoyl-ACP (n-C14:0ACP) -> 1-tetradecanoyl-sn-glycerol 3-phosphate + acyl carrier protein in the cytoplasm. glycerol-3-phosphate acyltransferase (C14:0) (EC 2.3.1.15), encoded by cg1578 or cg2472 or cg3050 or cg3163 or cg3200.
- 1-tetradecanoyl-sn-glycerol 3-phosphate + Myristoyl-ACP (n-C14:0ACP) -> acyl carrier protein + 1,2-ditetradecanoyl-sn-glycerol 3-phosphate in the cytoplasm. 1-tetradecanoyl-sn-glycerol 3-phosphate O-acyltransferase (n-C14:0) (EC 2.3.1.51), encoded by cg2398.
- CTP + H+ + 1,2-ditetradecanoyl-sn-glycerol 3-phosphate -> CDP-1,2-ditetradecanoylglycerol + Diphosphate in the cytoplasm. CDP-diacylglycerol synthetase (n-C14:0) (EC 2.7.7.41), encoded by cg2216.
- Glycerol 3-phosphate + cis-tetradec-7-enoyl-[acyl-carrier protein] (n-C14:1) -> 1-tetradec-7-enoyl-sn-glycerol 3-phosphate + acyl carrier protein in the cytoplasm. glycerol-3-phosphate acyltransferase (C14:1) (EC 2.3.1.15), encoded by cg1578 or cg2472 or cg3050 or cg3163 or cg3200.
- 1-tetradec-7-enoyl-sn-glycerol 3-phosphate + cis-tetradec-7-enoyl-[acyl-carrier protein] (n-C14:1) -> acyl carrier protein + 1,2-ditetradec-7-enoyl-sn-glycerol 3-phosphate in the cytoplasm. 1-tetradec-7-enoyl-sn-glycerol 3-phosphate O-acyltransferase (n-C14:1) (EC 2.3.1.51), encoded by cg2398.
- CTP + H+ + 1,2-ditetradec-7-enoyl-sn-glycerol 3-phosphate -> CDP-1,2-ditetradec-7-enoylglycerol + Diphosphate in the cytoplasm. CDP-diacylglycerol synthetase (n-C14:1) (EC 2.7.7.41), encoded by cg2216.
- Glycerol 3-phosphate + Palmitoyl-ACP (n-C16:0ACP) -> 1-hexadecanoyl-sn-glycerol 3-phosphate + acyl carrier protein in the cytoplasm. glycerol-3-phosphate acyltransferase (C16:0) (EC 2.3.1.15), encoded by cg1578 or cg2472 or cg3050 or cg3163 or cg3200.
- 1-hexadecanoyl-sn-glycerol 3-phosphate + Palmitoyl-ACP (n-C16:0ACP) -> acyl carrier protein + 1,2-dihexadecanoyl-sn-glycerol 3-phosphate in the cytoplasm. 1-hexadecanoyl-sn-glycerol 3-phosphate O-acyltransferase (n-C16:0) (EC 2.3.1.51), encoded by cg2398.
- CTP + H+ + 1,2-dihexadecanoyl-sn-glycerol 3-phosphate -> CDP-1,2-dihexadecanoylglycerol + Diphosphate in the cytoplasm. CDP-diacylglycerol synthetase (n-C16:0) (EC 2.7.7.41), encoded by cg2216.
- Glycerol 3-phosphate + cis-hexadec-9-enoyl-[acyl-carrier protein] (n-C16:1) -> 1-hexadec-9-enoyl-sn-glycerol 3-phosphate + acyl carrier protein in the cytoplasm. glycerol-3-phosphate acyltransferase (C16:1) (EC 2.3.1.15), encoded by cg1578 or cg2472 or cg3050 or cg3163 or cg3200.
- 1-hexadec-9-enoyl-sn-glycerol 3-phosphate + cis-hexadec-9-enoyl-[acyl-carrier protein] (n-C16:1) -> acyl carrier protein + 1,2-dihexadec-9-enoyl-sn-glycerol 3-phosphate in the cytoplasm. 1-hexadec-7-enoyl-sn-glycerol 3-phosphate O-acyltransferase (n-C16:1) (EC 2.3.1.51), encoded by cg2398.
- CTP + H+ + 1,2-dihexadec-9-enoyl-sn-glycerol 3-phosphate -> CDP-1,2-dihexadec-9-enoylglycerol + Diphosphate in the cytoplasm. CDP-diacylglycerol synthetase (n-C16:1) (EC 2.7.7.41), encoded by cg2216.
- Glycerol 3-phosphate + Octadecanoyl-ACP (n-C18:0ACP) -> 1-octadecanoyl-sn-glycerol 3-phosphate + acyl carrier protein in the cytoplasm. glycerol-3-phosphate acyltransferase (C18:0) (EC 2.3.1.15), encoded by cg1578 or cg2472 or cg3050 or cg3163 or cg3200.
- 1-octadecanoyl-sn-glycerol 3-phosphate + Octadecanoyl-ACP (n-C18:0ACP) -> acyl carrier protein + 1,2-dioctadecanoyl-sn-glycerol 3-phosphate in the cytoplasm. 1-octadecanoyl-sn-glycerol 3-phosphate O-acyltransferase (n-C18:0) (EC 2.3.1.51), encoded by cg2398.
- CTP + H+ + 1,2-dioctadecanoyl-sn-glycerol 3-phosphate -> CDP-1,2-dioctadecanoylglycerol + Diphosphate in the cytoplasm. CDP-diacylglycerol synthetase (n-C18:0) (EC 2.7.7.41), encoded by cg2216.
- 1-octadecanoyl-sn-glycerol 3-phosphate + H2O -> Glycerol 3-phosphate + H+ + octadecanoate (n-C18:0) in the cytoplasm. Lysophospholipase L1 (2-acylglycerophosphotidate, n-C18:0) (EC 3.1.1.5), encoded by cg0109 or cg0110.
- Glycerol 3-phosphate + cis-octadec-11-enoyl-[acyl-carrier protein] (n-C18:1) -> 1-octadec-11-enoyl-sn-glycerol 3-phosphate + acyl carrier protein in the cytoplasm. glycerol-3-phosphate acyltransferase (C18:1) (EC 2.3.1.15), encoded by cg1578 or cg2472 or cg3050 or cg3163 or cg3200.
- 1-octadec-11-enoyl-sn-glycerol 3-phosphate + cis-octadec-11-enoyl-[acyl-carrier protein] (n-C18:1) -> acyl carrier protein + 1,2-dioctadec-11-enoyl-sn-glycerol 3-phosphate in the cytoplasm. 1-octadec-7-enoyl-sn-glycerol 3-phosphate O-acyltransferase (n-C18:1) (EC 2.3.1.51), encoded by cg2398.
- CTP + H+ + 1,2-dioctadec-11-enoyl-sn-glycerol 3-phosphate -> CDP-1,2-dioctadec-11-enoylglycerol + Diphosphate in the cytoplasm. CDP-diacylglycerol synthetase (n-C18:1) (EC 2.7.7.41), encoded by cg2216.
- Glycerophosphoserine + H2O -> Glycerol 3-phosphate + H+ + L-Serine in the cytoplasm. Glycerophosphodiester phosphodiesterase (Glycerophosphoserine)1 (EC 3.1.4.46), encoded by cg1572 and cg3215.
- Glycerophosphoglycerol + H2O -> Glycerol 3-phosphate + Glycerol + H+ in the cytoplasm. Glycerophosphodiester phosphodiesterase (Glycerophosphoglycerol) (EC 3.1.4.46), encoded by cg1572 and cg3215.
- sn-Glycero-3-phospho-1-inositol + H2O -> Glycerol 3-phosphate + H+ + myo-Inositol in the cytoplasm. Glycerophosphodiester phosphodiesterase (Glycerophosphoinositol) (EC 3.1.4.44), encoded by cg1572 and cg3215.

Genes: cg2473, cg2266, cg2216, cg1572, cg3215, cg1878, cg2154, cg2398, cg1578, cg2472, cg3050, cg3163, cg3200, cg0109, cg0110